One subsystem of AGORA2 Haemophilus influenzae R2846, a genome-scale metabolic model of Haemophilus influenzae R2846, version 2.01: 23 reactions and 7 genes.
Reactions are grouped by the subsystem they have in other AGORA2 strains.

1. ATP synthase (four protons for one ATP), periplasmatic
   ADP [cytoplasm] + 4 proton [periplasm] + hydrogenphosphate [cytoplasm] → ATP [cytoplasm] + Water [cytoplasm] + 3 proton [cytoplasm]

2. cytochrome oxidase bd (ubiquinol-8: 2 protons), periplasmatic
   2 proton [cytoplasm] + 0.5 O2 [cytoplasm] + Ubiquinol-8 [cytoplasm] → Water [cytoplasm] + 2 proton [periplasm] + Ubiquinone-8 [cytoplasm]

3. formate dehydrogenase (quinone-8: 2 protons), periplasmatic
   Formate [cytoplasm] + 3 proton [cytoplasm] + Ubiquinone-8 [cytoplasm] → Carbon dioxide [cytoplasm] + 2 proton [periplasm] + Ubiquinol-8 [cytoplasm]

4. Fe2 NAD oxidoreductase
   2 Fe2+ + proton + Nicotinamide adenine dinucleotide ⇌ 2 Fe3+ + Nicotinamide adenine dinucleotide - reduced  (cytoplasm)
   Genes: g.545.peg.1037
   MetaNetX MNXR7459

5. flavin reductase (NAD), EC 1.5.1.36, 1.5.1.41
   proton + Nicotinamide adenine dinucleotide - reduced + Riboflavin → Nicotinamide adenine dinucleotide + Reduced riboflavin  (cytoplasm)
   Genes: g.545.peg.1583
   MetaNetX MNXR82867

6. hydrogenase (ubiquinone-8: 2 protons), periplasmatic
   Hydrogen [cytoplasm] + 2 proton [cytoplasm] + Ubiquinone-8 [cytoplasm] → 2 proton [periplasm] + Ubiquinol-8 [cytoplasm]

7. NADH dehydrogenase (ubiquinone-8 ), EC 1.6.5.3
   proton + Nicotinamide adenine dinucleotide - reduced + Ubiquinone-8 → Nicotinamide adenine dinucleotide + Ubiquinol-8  (cytoplasm)
   Genes: g.545.peg.789
   MetaNetX MNXR83430

8. Respiratory nitrate reductase, periplasmic (Ubiquinol), periplasmatic
   Nitrate [periplasm] + Ubiquinol-8 [cytoplasm] → Water [periplasm] + Nitrite [periplasm] + Ubiquinone-8 [cytoplasm]

9. Ammonia-forming cytochrome c nitrite reductase, periplasmic (Menaquinol), periplasmatic
   2 proton [periplasm] + 3 Menaquinol 8 [cytoplasm] + Nitrite [periplasm] → 2 Water [periplasm] + 3 Menaquinone 8 [cytoplasm] + Ammonium [periplasm]

10. NADH dehydrogenase (menaquinone-8 & 0 protons), EC 1.6.5.3
   proton + Menaquinone 8 + Nicotinamide adenine dinucleotide - reduced → Menaquinol 8 + Nicotinamide adenine dinucleotide  (cytoplasm)
   Genes: g.545.peg.789
   MetaNetX MNXR83428

11. cytochrome oxidase bd (menaquinol-8: 2 protons), periplasmatic
   2 proton [cytoplasm] + Menaquinol 8 [cytoplasm] + 0.5 O2 [cytoplasm] → Water [cytoplasm] + 2 proton [periplasm] + Menaquinone 8 [cytoplasm]

12. Dimethyl sulfoxide reductase (Menaquinol 8), EC 1.8.5.3
   Dimethyl sulfoxide + Menaquinol 8 → Dimethyl sulfide + Water + Menaquinone 8  (cytoplasm)
   Genes: g.545.peg.990 and g.545.peg.357 and g.545.peg.697
   MetaNetX MNXR26703

13. Dimethyl sulfoxide reductase (Menaquinol), periplasmatic
   Dimethyl sulfoxide [periplasm] + Menaquinol 8 [cytoplasm] → Dimethyl sulfide [periplasm] + Water [periplasm] + Menaquinone 8 [cytoplasm]

14. Respiratory nitrate reductase, periplasmic (Menaquinol), periplasmatic
   Menaquinol 8 [cytoplasm] + Nitrate [periplasm] → Water [periplasm] + Menaquinone 8 [cytoplasm] + Nitrite [periplasm]

15. Ammonia-forming cytochrome c nitrite reductase, periplasmic (Ubiquinol), periplasmatic
   2 proton [periplasm] + Nitrite [periplasm] + 3 Ubiquinol-8 [cytoplasm] → 2 Water [periplasm] + Ammonium [periplasm] + 3 Ubiquinone-8 [cytoplasm]

16. Trimethylamine N-oxide reductase (menaquinol 8), EC 1.6.6.9
   proton + Menaquinol 8 + Trimethylamine N-oxide → Water + Menaquinone 8 + trimethylamine  (cytoplasm)
   Genes: g.545.peg.357 and g.545.peg.990 and g.545.peg.697
   MetaNetX MNXR26708

17. Trimethylamine N-oxide reductase menaquinol 8 (extracellular) irreversible, periplasmatic
   proton [periplasm] + Menaquinol 8 [cytoplasm] + Trimethylamine N-oxide [periplasm] → Water [periplasm] + Menaquinone 8 [cytoplasm] + trimethylamine [periplasm]

18. Trimethylamine N-oxide reductase demethylmenaquinol 8 (extracellular), periplasmatic
   2-Demethylmenaquinol 8 [cytoplasm] + proton [periplasm] + Trimethylamine N-oxide [periplasm] ⇌ 2-Demethylmenaquinone 8 [cytoplasm] + Water [periplasm] + trimethylamine [periplasm]

19. NADH dehydrogenase (demethylmenaquinone-8 & 0 protons), EC 1.6.5.3
   2-Demethylmenaquinone 8 + proton + Nicotinamide adenine dinucleotide - reduced → 2-Demethylmenaquinol 8 + Nicotinamide adenine dinucleotide  (cytoplasm)
   Genes: g.545.peg.789
   MetaNetX MNXR26765

20. Dimethyl sulfoxide reductase (Demethylmenaquinol 8), EC 1.8.5.3
   2-Demethylmenaquinol 8 + Dimethyl sulfoxide → 2-Demethylmenaquinone 8 + Dimethyl sulfide + Water  (cytoplasm)
   Genes: g.545.peg.697 and g.545.peg.357 and g.545.peg.990
   MetaNetX MNXR26772

21. Dimethyl sulfoxide reductase (2-demethylmenaquinone), periplasmatic
   2-Demethylmenaquinol 8 [cytoplasm] + Dimethyl sulfoxide [periplasm] → 2-Demethylmenaquinone 8 [cytoplasm] + Dimethyl sulfide [periplasm] + Water [periplasm]

22. Trimethylamine N-oxide reductase (demethylmenaquinol 8), EC 1.6.6.9
   2-Demethylmenaquinol 8 + proton + Trimethylamine N-oxide → 2-Demethylmenaquinone 8 + Water + trimethylamine  (cytoplasm)
   Genes: g.545.peg.697 and g.545.peg.990 and g.545.peg.357
   MetaNetX MNXR26771

23. Cytochrome c nitrite reductase, EC 1.7.2.2
   6 Ferricytochrome c + 2 Water + Ammonium ⇌ 6 Ferrocytochrome C + 8 proton + Nitrite  (cytoplasm)
   Genes: g.545.peg.943
   MetaNetX MNXR93873

Genes: g.545.peg.990, g.545.peg.357, g.545.peg.697, g.545.peg.1037, g.545.peg.1583, g.545.peg.789, g.545.peg.943

Subsystem: Respiration